De Novo Triacylglycerol Biosynthesis TG(8:0/18:0/a-17:0) (SMP0110170, PW111213)

Organism: Bos taurus
Category: Metabolite Pathway / Metabolic
Propagated by homology from SMP0037272

Steps
1. NADH + Dihydroxyacetone phosphate + Hydrogen Ion => NAD + Glycerol 3-phosphate; catalysed by Glycerol-3-phosphate dehydrogenase [NAD(+)], cytoplasmic (GPD1)
2. Octanoyl-CoA + Glycerol 3-phosphate => Coenzyme A + LPA(8:0/0:0); catalysed by Dihydroxyacetone phosphate acyltransferase (GNPAT)
3. Transport: LPA(8:0/0:0) [Mitochondrial Outer Membrane] => LPA(8:0/0:0) [Endoplasmic Reticulum Membrane]
4. LPA(8:0/0:0) + Stearoyl-CoA => Coenzyme A + PA(8:0/18:0); catalysed by 1-acyl-sn-glycerol-3-phosphate acyltransferase alpha (AGPAT1)
5. Water + PA(8:0/18:0) => DG(8:0/18:0/0:0) + Phosphate; catalysed by Lipin 1 (LPIN1)
6. Anteisoheptadecanoyl-CoA + DG(8:0/18:0/0:0) => Coenzyme A + TG(8:0/18:0/a-17:0); catalysed by Diacylglycerol O-acyltransferase 1 (DGAT1)

Linked pathways
Glycolysis via Dihydroxyacetone phosphate

Proteins
Glycerol-3-phosphate dehydrogenase [NAD(+)], cytoplasmic (GPD1, Q5EA88); Dihydroxyacetone phosphate acyltransferase (GNPAT, A4IF87); Lipin 1 (LPIN1, E1BPE8); Diacylglycerol O-acyltransferase 1 (DGAT1, Q8MK44); 1-acyl-sn-glycerol-3-phosphate acyltransferase alpha (AGPAT1, Q95JH2)

Metabolites
Anteisoheptadecanoyl-CoA; Coenzyme A; DG(8:0/18:0/0:0); Dihydroxyacetone phosphate; Glycerol 3-phosphate; Hydrogen Ion; LPA(8:0/0:0); NAD; NADH; Octanoyl-CoA; PA(8:0/18:0); Phosphate; Stearoyl-CoA; TG(8:0/18:0/a-17:0); Water

Summary
A triglyceride (TG, triacylglycerol, TAG, or triacylglyceride) is an ester derived from glycerol and three fatty acids. Triglycerides are the main constituents of body fat in humans and other animals, as well as vegetable fat. They are also present in the blood to enable the bidirectional transference of adipose fat and blood glucose from the liver, and are a major component of human skin oils (Wikipedia). De novo biosynthesis of triglycerides is also known as the phosphatidic acid pathway, and it is mainly associated with the liver and adipose tissue. All membrane-localized enzymes are coloured dark green in the image. First, dihydroxyacetone phosphate (or glycerone phosphate) from glycolysis is used by the cytosolic enzyme glycerol-3-phosphate dehydrogenase [NAD(+)] to synthesize sn-glycerol 3-phosphate. Second, the mitochondrial outer membrane enzyme glycerol-3-phosphate acyltransferase esterifies an acyl-group to the sn-1 position of sn-glycerol 3-phosphate to form 1-acyl-sn-glycerol 3-phosphate (lysophosphatidic acid or LPA). The next three steps are localized to the endoplasmic reticulum membrane. The enzyme 1-acyl-sn-glycerol-3-phosphate acyltransferase converts LPA into phosphatidic acid (1,2-diacyl-sn-glycerol 3-phosphate) by esterifying an acyl-group to the sn-2 position of the glycerol backbone. Next, magnesium-dependent phosphatidate phosphatase catalyzes the conversion of phosphatidic acid into diacylglycerol. Last, the enzyme diacylglycerol O-acyltransferase synthesizes triacylglycerol from diacylglycerol and a fatty acyl-CoA.

References
PMID 8944226, PMID 16305752, PMID 11860120, PMID 19393038, PMID 11827942, PMID 12077321